Path2Models BMID000000140750: Betalain biosynthesis
Organism: Methanosalsum zhilinae (strain DSM 4017 / NBRC 107636 / OCM 62 / WeN5)
1 reaction and 1 gene.
The model assigns no subsystems; reactions are grouped by the KEGG pathway of their KEGG reaction, so a group may be only a fragment of its pathway. Arrows are two-way because the pipeline did not curate directions.

- H(+) + L-dopa zwitterion <=> CO(2) + dopamine in the intracellular. 3,4-Dihydroxy-L-phenylalanine carboxy-lyase (EC 4.1.1.25, 4.1.1.28), encoded by mfnA.